A KEGG organism pathway
Organism: Photorhabdus thracensis (Prokaryotes > Bacteria > Enterobacteria > Photorhabdus) (part 5 of 9)
Projected from a reference pathway through KEGG orthologs, so not all of it need apply to this organism.

Reaction sequence 58:
1) D-Glucose 1-phosphate <=> dTDP-glucose. dTTP + D-Glucose 1-phosphate <=> Diphosphate + dTDP-glucose (R02328, EC 2.7.7.24). Catalysed by glucose-1-phosphate thymidylyltransferase: VY86_06575.
2) dTDP-glucose <=> dTDP-4-oxo-6-deoxy-D-glucose. dTDP-glucose <=> dTDP-4-oxo-6-deoxy-D-glucose + H2O (R06513, EC 4.2.1.46). Catalysed by dTDP-glucose 4,6-dehydratase: VY86_06580.
3) dTDP-4-oxo-6-deoxy-D-glucose <=> dTDP-4-amino-4,6-dideoxy-D-galactose. dTDP-4-amino-4,6-dideoxy-D-galactose + 2-Oxoglutarate <=> dTDP-4-oxo-6-deoxy-D-glucose + L-Glutamate (R04438, EC 2.6.1.59). Catalysed by dTDP-4-amino-4,6-dideoxygalactose transaminase: VY86_06565.
4) dTDP-4-amino-4,6-dideoxy-D-galactose <=> dTDP-4-acetamido-4,6-dideoxy-alpha-D-galactose. Acetyl-CoA + dTDP-4-amino-4,6-dideoxy-D-galactose <=> CoA + dTDP-4-acetamido-4,6-dideoxy-alpha-D-galactose (R10142, EC 2.3.1.210). Catalysed by dTDP-4-amino-4,6-dideoxy-D-galactose acyltransferase: VY86_06570.

Reaction sequence 59:
1) 3-Phospho-D-glycerate <=> 3-Phosphonooxypyruvate. 3-Phospho-D-glycerate + NAD+ <=> 3-Phosphonooxypyruvate + NADH + H+ (R01513, EC 1.1.1.95). Catalysed by D-3-phosphoglycerate dehydrogenase / 2-oxoglutarate reductase: VY86_14535.
2) 3-Phosphonooxypyruvate <=> O-Phospho-L-serine. O-Phospho-L-serine + 2-Oxoglutarate <=> 3-Phosphonooxypyruvate + L-Glutamate (R04173, EC 2.6.1.52). Catalysed by phosphoserine aminotransferase: VY86_15775.
3) O-Phospho-L-serine <=> L-Serine. O-Phospho-L-serine + H2O <=> L-Serine + Orthophosphate (R00582, EC 3.1.3.3). Catalysed by phosphoserine phosphatase: serB (VY86_05305).

Reaction sequence 60:
1) Chorismate <=> Prephenate (R01715, EC 5.4.99.5). Catalysed by chorismate mutase: VY86_05425; chorismate mutase / prephenate dehydratase: pheA (VY86_01510); chorismate mutase / prephenate dehydrogenase: tyrA (VY86_01525).
2) Prephenate <=> Phenylpyruvate. Prephenate <=> Phenylpyruvate + H2O + CO2 (R01373, EC 4.2.1.51). Catalysed by chorismate mutase / prephenate dehydratase: pheA.
3) Phenylpyruvate <=> L-Phenylalanine. L-Phenylalanine + 2-Oxoglutarate <=> Phenylpyruvate + L-Glutamate (R00694, EC 2.6.1.1, 2.6.1.57, 2.6.1.9). Catalysed by aspartate aminotransferase: VY86_22190; histidinol-phosphate aminotransferase: VY86_15510; aromatic-amino-acid transaminase: VY86_05470.

Reaction sequence 61:
1) Chorismate <=> Prephenate. Reaction R01715 (VY86_05425, pheA, tyrA), as in step 1 of reaction sequence 60.
2) Prephenate <=> 3-(4-Hydroxyphenyl)pyruvate. Prephenate + NAD+ <=> 3-(4-Hydroxyphenyl)pyruvate + CO2 + NADH + H+ (R01728, EC 1.3.1.12). Catalysed by chorismate mutase / prephenate dehydrogenase: tyrA.
3) 3-(4-Hydroxyphenyl)pyruvate <=> L-Tyrosine. L-Tyrosine + 2-Oxoglutarate <=> 3-(4-Hydroxyphenyl)pyruvate + L-Glutamate (R00734, EC 2.6.1.1, 2.6.1.57, 2.6.1.9). Catalysed by aspartate aminotransferase: VY86_22190; histidinol-phosphate aminotransferase: VY86_15510; aromatic-amino-acid transaminase: VY86_05470.

Reaction sequence 62:
1) L-Glutamate <=> L-Glutamyl 5-phosphate. ATP + L-Glutamate <=> ADP + L-Glutamyl 5-phosphate (R00239, EC 2.7.2.11). Catalysed by glutamate 5-kinase: VY86_01645.
2) L-Glutamyl 5-phosphate <=> L-Glutamate 5-semialdehyde. L-Glutamate 5-semialdehyde + Orthophosphate + NADP+ <=> L-Glutamyl 5-phosphate + NADPH + H+ (R03313, EC 1.2.1.41). Catalysed by glutamate-5-semialdehyde dehydrogenase: VY86_01640.
3) L-Glutamate 5-semialdehyde <=> (S)-1-Pyrroline-5-carboxylate. L-Glutamate 5-semialdehyde <=> (S)-1-Pyrroline-5-carboxylate + H2O (R03314). Non-enzymatic.
4) (S)-1-Pyrroline-5-carboxylate <=> L-Proline. L-Proline + NADP+ <=> (S)-1-Pyrroline-5-carboxylate + NADPH + H+ (R01251, EC 1.5.1.2). Catalysed by pyrroline-5-carboxylate reductase: VY86_12030.

Reaction sequence 63:
1) alpha-D-Glucose <=> alpha-D-Glucose 6-phosphate. Reaction R01786 (glk), as in step 1 of reaction sequence 11.
2) alpha-D-Glucose 6-phosphate <=> D-Glucose 1-phosphate. D-Glucose 1-phosphate <=> alpha-D-Glucose 6-phosphate (R00959, EC 5.4.2.2). Catalysed by phosphoglucomutase: VY86_11415.
3) D-Glucose 1-phosphate <=> UDP-glucose. UTP + D-Glucose 1-phosphate <=> Diphosphate + UDP-glucose (R00289, EC 2.7.7.9). Catalysed by UTP--glucose-1-phosphate uridylyltransferase: VY86_18930.

Reaction sequence 64:
1) (S)-1-Pyrroline-5-carboxylate + Malonyl-CoA <=> (2S,5S)-trans-Carboxymethylproline. Malonyl-CoA + (S)-1-Pyrroline-5-carboxylate + H2O <=> CoA + (2S,5S)-trans-Carboxymethylproline + CO2 (R10485, EC 2.3.1.226). Catalysed by carboxymethylproline synthase: VY86_09610.
2) (2S,5S)-trans-Carboxymethylproline <=> (3S,5S)-Carbapenam-3-carboxylic acid. ATP + (2S,5S)-trans-Carboxymethylproline <=> AMP + Diphosphate + (3S,5S)-Carbapenam-3-carboxylic acid (R10556, EC 6.3.3.6). Catalysed by carbapenam-3-carboxylate synthase: VY86_09615.
3) (3S,5S)-Carbapenam-3-carboxylic acid <=> (5R)-Carbapen-2-em-3-carboxylate. (3S,5S)-Carbapenam-3-carboxylic acid + 2-Oxoglutarate + Oxygen <=> (5R)-Carbapen-2-em-3-carboxylate + Succinate + CO2 + H2O (R10415, EC 1.14.20.3). Catalysed by (5R)-carbapenem-3-carboxylate synthase: VY86_09605.

Reaction sequence 65:
1) Phosphatidate <=> CDP-diacylglycerol. CTP + Phosphatidate <=> Diphosphate + CDP-diacylglycerol (R01799, EC 2.7.7.41). Catalysed by phosphatidate cytidylyltransferase: VY86_04400, VY86_07230.
2) CDP-diacylglycerol <=> Phosphatidylserine. CDP-diacylglycerol + L-Serine <=> CMP + Phosphatidylserine (R01800, EC 2.7.8.8). Catalysed by CDP-diacylglycerol---serine O-phosphatidyltransferase: pssA (VY86_01455); CDP-diacylglycerol---serine O-phosphatidyltransferase: VY86_10475.
3) Phosphatidylserine <=> Phosphatidylethanolamine. Phosphatidylserine <=> Phosphatidylethanolamine + CO2 (R02055, EC 4.1.1.65). Catalysed by phosphatidylserine decarboxylase: VY86_06340.

Reaction sequence 66:
1) UDP-N-acetyl-alpha-D-glucosamine <=> N-Acetyl-D-mannosamine. UDP-N-acetyl-alpha-D-glucosamine + H2O <=> N-Acetyl-D-mannosamine + UDP (R00414, EC 3.2.1.183). Catalysed by UDP-N-acetylglucosamine 2-epimerase (hydrolysing): VY86_07620.
2) N-Acetyl-D-mannosamine <=> N-Acetylneuraminate. N-Acetylneuraminate + Orthophosphate <=> N-Acetyl-D-mannosamine + Phosphoenolpyruvate + H2O (R01804, EC 2.5.1.56). Catalysed by N-acetylneuraminate synthase: VY86_07610.
3) N-Acetylneuraminate <=> CMP-N-acetylneuraminate. CTP + N-Acetylneuraminate <=> Diphosphate + CMP-N-acetylneuraminate (R01117, EC 2.7.7.43). Catalysed by N-acylneuraminate cytidylyltransferase: VY86_07615.

Reaction sequence 67:
1) L-Serine <=> O-Acetyl-L-serine. L-Serine + Acetyl-CoA <=> O-Acetyl-L-serine + CoA (R00586, EC 2.3.1.30). Catalysed by serine O-acetyltransferase: cysE (VY86_07710).
2) O-Acetyl-L-serine + Hydrogen sulfide <=> L-Cysteine. O-Acetyl-L-serine + Hydrogen sulfide <=> L-Cysteine + Acetate (R00897, EC 2.5.1.47). Catalysed by cysteine synthase: VY86_00645.

Reaction sequence 68 (genes listed for only part of it):
1) Dimethylallyl diphosphate + Isopentenyl diphosphate <=> Geranyl diphosphate. Dimethylallyl diphosphate + Isopentenyl diphosphate <=> Diphosphate + Geranyl diphosphate (R01658, EC 2.5.1.1). Catalysed by farnesyl diphosphate synthase: VY86_02685.
2) Geranyl diphosphate + Isopentenyl diphosphate <=> trans,trans-Farnesyl diphosphate. Geranyl diphosphate + Isopentenyl diphosphate <=> Diphosphate + trans,trans-Farnesyl diphosphate (R02003, EC 2.5.1.10). Catalysed by farnesyl diphosphate synthase: VY86_02685.
3) trans,trans-Farnesyl diphosphate + Isopentenyl diphosphate <=> Geranylgeranyl diphosphate. Reaction R02061. No gene is listed for this step.

Reaction sequence 69:
1) L-Serine + L-Homocysteine <=> L-Cystathionine. L-Serine + L-Homocysteine <=> L-Cystathionine + H2O (R01290, EC 4.2.1.22). Catalysed by cystathionine beta-synthase: VY86_05290.
2) L-Cystathionine <=> L-Cysteine. L-Cystathionine + H2O <=> L-Cysteine + Ammonia + 2-Oxobutanoate (R01001, EC 4.4.1.1). Catalysed by cystathionine gamma-lyase: VY86_05285.

Reaction sequence 70:
1) L-Glutamate <=> gamma-L-Glutamyl-L-cysteine. ATP + L-Glutamate + L-Cysteine <=> ADP + Orthophosphate + gamma-L-Glutamyl-L-cysteine (R00894, EC 6.3.2.2). Catalysed by glutamate---cysteine ligase: VY86_01580.
2) gamma-L-Glutamyl-L-cysteine <=> Glutathione. ATP + gamma-L-Glutamyl-L-cysteine + Glycine <=> ADP + Orthophosphate + Glutathione (R00497, EC 6.3.2.3). Catalysed by glutathione synthase: VY86_12005.

Reaction sequence 71:
1) alpha-D-Galactose <=> alpha-D-Galactose 1-phosphate. ATP + alpha-D-Galactose <=> ADP + alpha-D-Galactose 1-phosphate (R01092, EC 2.7.1.6). Catalysed by galactokinase: VY86_05005.
2) alpha-D-Galactose 1-phosphate <=> UDP-alpha-D-galactose. UDP-glucose + alpha-D-Galactose 1-phosphate <=> D-Glucose 1-phosphate + UDP-alpha-D-galactose (R00955, EC 2.7.7.12). Catalysed by UDPglucose--hexose-1-phosphate uridylyltransferase: VY86_05010.

Reaction sequence 72:
1) Acetyl-CoA <=> Acetyl phosphate. Acetyl-CoA + Orthophosphate <=> CoA + Acetyl phosphate (R00230, EC 2.3.1.8). Catalysed by phosphate acetyltransferase: VY86_16175.
2) Acetyl phosphate <=> Acetate. ATP + Acetate <=> ADP + Acetyl phosphate (R00315, EC 2.7.2.1). Catalysed by acetate kinase: VY86_16180.

Reaction sequence 73:
1) Starch <=> D-Glucose 1-phosphate. Starch + Orthophosphate <=> Amylose + D-Glucose 1-phosphate (R02111, EC 2.4.1.1). Catalysed by glycogen phosphorylase: VY86_05775; 4-alpha-glucanotransferase: malQ (VY86_05780); pullulanase: VY86_08455.
2) D-Glucose 1-phosphate <=> D-Glucose 6-phosphate (R08639, EC 5.4.2.2). Catalysed by phosphoglucomutase: VY86_11415.

Reaction sequence 74:
1) L-Proline <=> (S)-1-Pyrroline-5-carboxylate. L-Proline + Quinone <=> (S)-1-Pyrroline-5-carboxylate + Hydroquinone (R01253, EC 1.5.5.2). Catalysed by RHH-type transcriptional regulator, proline utilization regulon repressor / proline dehydrogenase / delta 1-pyrroline-5-carboxylate dehydrogenase: putA (VY86_21165).
2) (S)-1-Pyrroline-5-carboxylate <=> L-Glutamate 5-semialdehyde. L-Glutamate 5-semialdehyde <=> (S)-1-Pyrroline-5-carboxylate + H2O (R03314). Non-enzymatic.
3) L-Glutamate 5-semialdehyde <=> L-Glutamate. L-Glutamate 5-semialdehyde + NADP+ + H2O <=> L-Glutamate + NADPH + H+ (R13148, EC 1.2.1.88). Catalysed by RHH-type transcriptional regulator, proline utilization regulon repressor / proline dehydrogenase / delta 1-pyrroline-5-carboxylate dehydrogenase: putA.

Reaction sequence 75:
1) UDP-N-acetyl-alpha-D-glucosamine <=> UDP-N-acetyl-D-mannosamine (R00420, EC 5.1.3.14). Catalysed by UDP-N-acetylglucosamine 2-epimerase (non-hydrolysing): VY86_06590.
2) UDP-N-acetyl-D-mannosamine <=> UDP-N-acetyl-D-mannosaminouronate. UDP-N-acetyl-D-mannosamine + 2 NAD+ + H2O <=> UDP-N-acetyl-D-mannosaminouronate + 2 NADH + 2 H+ (R03317, EC 1.1.1.336). Catalysed by UDP-N-acetyl-D-mannosaminuronic acid dehydrogenase: wecC (VY86_06585).

Reaction sequence 76:
1) Uroporphyrinogen III <=> Precorrin 2. Reaction R03194 (VY86_03590, VY86_16845, VY86_06505), as in step 6 of reaction sequence 22.
2) Precorrin 2 <=> Sirohydrochlorin. Reaction R03947 (VY86_03590), as in step 7 of reaction sequence 22.
3) Sirohydrochlorin <=> Cobalt-sirohydrochlorin. Sirohydrochlorin + Cobalt ion <=> Cobalt-sirohydrochlorin + 2 H+ (R05807, EC 4.99.1.3). Catalysed by sirohydrochlorin cobaltochelatase: VY86_16740.
4) Cobalt-sirohydrochlorin <=> Cobalt-factor III. Cobalt-sirohydrochlorin + S-Adenosyl-L-methionine <=> Cobalt-factor III + S-Adenosyl-L-homocysteine (R05808, EC 2.1.1.151). Catalysed by precorrin-2/cobalt-factor-2 C20-methyltransferase: VY86_16745.
5) Cobalt-factor III <=> Cobalt-precorrin 4. S-Adenosyl-L-methionine + Cobalt-factor III + Reduced acceptor <=> S-Adenosyl-L-homocysteine + Cobalt-precorrin 4 + Acceptor (R11580, EC 2.1.1.272). Catalysed by precorrin-3B C17-methyltransferase / cobalt-factor III methyltransferase: cbiH (VY86_16730).
6) Cobalt-precorrin 4 <=> Cobalt-precorrin 5A. Cobalt-precorrin 4 + S-Adenosyl-L-methionine <=> Cobalt-precorrin 5A + S-Adenosyl-L-homocysteine (R05810, EC 2.1.1.271). Catalysed by precorrin-4/cobalt-precorrin-4 C11-methyltransferase: cbiF (VY86_16720).
7) Cobalt-precorrin 5A <=> Cobalt-precorrin 5B. Cobalt-precorrin 5A + H2O <=> Cobalt-precorrin 5B + Acetaldehyde (R07772, EC 3.7.1.12). Catalysed by cobalt-precorrin 5A hydrolase: VY86_16725.
8) Cobalt-precorrin 5B <=> Cobalt-precorrin 6. Cobalt-precorrin 5B + S-Adenosyl-L-methionine <=> Cobalt-precorrin 6 + S-Adenosyl-L-homocysteine (R07773, EC 2.1.1.195). Catalysed by cobalt-precorrin-5B (C1)-methyltransferase: cbiD (VY86_16705).
9) Cobalt-precorrin 6 <=> Cobalt-dihydro-precorrin 6. Cobalt-precorrin 6 + NADH + H+ <=> Cobalt-dihydro-precorrin 6 + NAD+ (R05812, EC 1.3.1.106). Catalysed by precorrin-6A/cobalt-precorrin-6A reductase: VY86_16735.
10) Cobalt-dihydro-precorrin 6 <=> Cobalt-precorrin 7. Cobalt-dihydro-precorrin 6 + S-Adenosyl-L-methionine <=> Cobalt-precorrin 7 + S-Adenosyl-L-homocysteine + CO2 (R07774, EC 2.1.1.196). Catalysed by cobalt-precorrin-6B (C15)-methyltransferase: VY86_16715.
11) Cobalt-precorrin 7 <=> Cobalt-precorrin 8. Cobalt-precorrin 7 + S-Adenosyl-L-methionine <=> Cobalt-precorrin 8 + S-Adenosyl-L-homocysteine (R07775, EC 2.1.1.289). Catalysed by cobalt-precorrin-7 (C5)-methyltransferase: VY86_16710.
12) Cobalt-precorrin 8 <=> Cobyrinate (R05814, EC 5.4.99.60). Catalysed by precorrin-8X/cobalt-precorrin-8 methylmutase: cbiC (VY86_16700).
13) Cobyrinate <=> Cob(II)yrinate a,c diamide. Cobyrinate + 2 L-Glutamine + 2 ATP + 2 H2O <=> Cob(II)yrinate a,c diamide + 2 L-Glutamate + 2 ADP + 2 Orthophosphate (R05815, EC 6.3.5.11). Catalysed by cobyrinic acid a,c-diamide synthase: VY86_16690.

Reaction sequence 77 (genes listed for only part of it):
1) CO2 + D-Ribulose 1,5-bisphosphate <=> 3-Phospho-D-glycerate. Reaction R00024. No gene is listed for this step.
2) 3-Phospho-D-glycerate <=> 3-Phospho-D-glyceroyl phosphate. Reaction R01512 (VY86_02665), as in step 7 of reaction sequence 11.
3) 3-Phospho-D-glyceroyl phosphate <=> D-Glyceraldehyde 3-phosphate. Reaction R01061 (VY86_18745), as in step 6 of reaction sequence 11.
4) D-Glyceraldehyde 3-phosphate <=> Glycerone phosphate. Reaction R01015 (VY86_07215), as in step 5 of reaction sequence 11.
5) D-Glyceraldehyde 3-phosphate + Glycerone phosphate <=> D-Fructose 1,6-bisphosphate. Reaction R01068 (VY86_02670, VY86_17390), as in step 4 of reaction sequence 11.
6) D-Fructose 1,6-bisphosphate <=> D-Fructose 6-phosphate. Reaction R00762 (VY86_10240), as in step 8 of reaction sequence 21.
7) D-Fructose 6-phosphate + D-Glyceraldehyde 3-phosphate <=> D-Erythrose 4-phosphate + D-Xylulose 5-phosphate. Reaction R01067 (VY86_02645), as in step 8 of reaction sequence 4.
8) D-Erythrose 4-phosphate + Glycerone phosphate <=> Sedoheptulose 1,7-bisphosphate. Sedoheptulose 1,7-bisphosphate <=> Glycerone phosphate + D-Erythrose 4-phosphate (R01829, EC 4.1.2.13). Catalysed by fructose-bisphosphate aldolase, class II: VY86_02670; fructose-bisphosphate aldolase, class I: VY86_17390.
9) From the product of step 7: D-Erythrose 4-phosphate + D-Fructose 6-phosphate <=> Sedoheptulose 7-phosphate + D-Glyceraldehyde 3-phosphate. Reaction R08575 (VY86_05415), as in step 7 of reaction sequence 4.
10) From the product of step 8: Sedoheptulose 1,7-bisphosphate <=> Sedoheptulose 7-phosphate. Reaction R01845. No gene is listed for this step.
11) Sedoheptulose 7-phosphate + D-Glyceraldehyde 3-phosphate <=> D-Ribose 5-phosphate + D-Xylulose 5-phosphate. Reaction R01641 (VY86_02645), as in step 6 of reaction sequence 4.
12) D-Ribose 5-phosphate <=> D-Ribulose 5-phosphate. Reaction R01056 (VY86_14540), as in step 5 of reaction sequence 4.
13) From the product of step 11: D-Xylulose 5-phosphate <=> D-Ribulose 5-phosphate. Reaction R01529 (VY86_08330), as in step 4 of reaction sequence 4.
14) D-Ribulose 5-phosphate <=> D-Ribulose 1,5-bisphosphate. ATP + D-Ribulose 5-phosphate <=> ADP + D-Ribulose 1,5-bisphosphate (R01523, EC 2.7.1.19). Catalysed by phosphoribulokinase: VY86_06110.

Reaction sequence 78:
1) Chorismate <=> Isochorismate (R01717, EC 5.4.4.2). Catalysed by isochorismate synthase: VY86_02570.
2) Isochorismate <=> 2-Succinyl-5-enolpyruvyl-6-hydroxy-3-cyclohexene-1-carboxylate. Isochorismate + 2-Oxoglutarate <=> 2-Succinyl-5-enolpyruvyl-6-hydroxy-3-cyclohexene-1-carboxylate + CO2 (R08165, EC 2.2.1.9). Catalysed by 2-succinyl-5-enolpyruvyl-6-hydroxy-3-cyclohexene-1-carboxylate synthase: VY86_16295.
3) 2-Succinyl-5-enolpyruvyl-6-hydroxy-3-cyclohexene-1-carboxylate <=> (1R,6R)-6-Hydroxy-2-succinylcyclohexa-2,4-diene-1-carboxylate. 2-Succinyl-5-enolpyruvyl-6-hydroxy-3-cyclohexene-1-carboxylate <=> (1R,6R)-6-Hydroxy-2-succinylcyclohexa-2,4-diene-1-carboxylate + Pyruvate (R08166, EC 4.2.99.20). Catalysed by 2-succinyl-6-hydroxy-2,4-cyclohexadiene-1-carboxylate synthase: VY86_16300.
4) (1R,6R)-6-Hydroxy-2-succinylcyclohexa-2,4-diene-1-carboxylate <=> 2-Succinylbenzoate. 2-Succinylbenzoate + H2O <=> (1R,6R)-6-Hydroxy-2-succinylcyclohexa-2,4-diene-1-carboxylate (R04031, EC 4.2.1.113). Catalysed by o-succinylbenzoate synthase: VY86_16310.
5) 2-Succinylbenzoate <=> 2-Succinylbenzoyl-CoA. ATP + 2-Succinylbenzoate + CoA <=> AMP + Diphosphate + 2-Succinylbenzoyl-CoA (R04030, EC 6.2.1.26). Catalysed by o-succinylbenzoate---CoA ligase: VY86_16315.
6) 2-Succinylbenzoyl-CoA <=> 1,4-Dihydroxy-2-naphthoyl-CoA. 2-Succinylbenzoyl-CoA <=> 1,4-Dihydroxy-2-naphthoyl-CoA + H2O (R07263, EC 4.1.3.36). Catalysed by naphthoate synthase: VY86_16305.
7) 1,4-Dihydroxy-2-naphthoyl-CoA <=> 1,4-Dihydroxy-2-naphthoate. 1,4-Dihydroxy-2-naphthoyl-CoA + H2O <=> 1,4-Dihydroxy-2-naphthoate + CoA (R07262, EC 3.1.2.28). Catalysed by 1,4-dihydroxy-2-naphthoyl-CoA hydrolase: VY86_18360.
8) 1,4-Dihydroxy-2-naphthoate + all-trans-Polyprenyl diphosphate <=> Demethylmenaquinol. all-trans-Polyprenyl diphosphate + 1,4-Dihydroxy-2-naphthoate <=> Demethylmenaquinol + Diphosphate + CO2 (R10757, EC 2.5.1.74). Catalysed by 1,4-dihydroxy-2-naphthoate polyprenyltransferase: VY86_07175.
9) Demethylmenaquinol <=> Menaquinol. Demethylmenaquinol + S-Adenosyl-L-methionine <=> Menaquinol + S-Adenosyl-L-homocysteine (R09736, EC 2.1.1.163). Catalysed by demethylmenaquinone methyltransferase / 2-methoxy-6-polyprenyl-1,4-benzoquinol methylase: ubiE.

Reaction sequence 79 (genes listed for only part of it):
1) Acetyl-CoA <=> Pyruvate. Reaction R01196 or R10866. No gene is listed for this step.
2) Pyruvate <=> Phosphoenolpyruvate. ATP + Pyruvate + H2O <=> AMP + Phosphoenolpyruvate + Orthophosphate (R00199, EC 2.7.9.2). Catalysed by pyruvate, water dikinase: VY86_18345.
3) Phosphoenolpyruvate <=> Oxaloacetate. Orthophosphate + Oxaloacetate <=> H2O + Phosphoenolpyruvate + CO2 (R00345, EC 4.1.1.31). Catalysed by phosphoenolpyruvate carboxylase: VY86_07095.
4) Oxaloacetate <=> (S)-Malate. Reaction R00342 (VY86_10255), as in step 10 of reaction sequence 5.
5) (S)-Malate <=> Fumarate. Reaction R01082 (fumC), as in step 9 of reaction sequence 5.
6) Fumarate <=> Succinate. Reaction R02164 (sdhA, sdhB, VY86_14450, sdhD, VY86_12865, VY86_12860, VY86_12855, VY86_12850), as in step 8 of reaction sequence 5.
7) Succinate <=> Succinyl-CoA. Reaction R00405 (VY86_14415, sucC), as in step 7 of reaction sequence 5.
8) Succinyl-CoA <=> 2-Oxoglutarate. Reaction R01197. No gene is listed for this step.
9) 2-Oxoglutarate <=> Isocitrate. Reaction R00267 (VY86_17315), as in step 3 of reaction sequence 5.
10) Isocitrate <=> cis-Aconitate. Reaction R01900 (VY86_14580, VY86_19140), as in step 2 of reaction sequence 5.
11) cis-Aconitate <=> Citrate. Reaction R01325 (VY86_14580, VY86_19140), as in step 2 of reaction sequence 5.
12) Citrate <=> (3S)-Citryl-CoA. Reaction R01322. No gene is listed for this step.
13) (3S)-Citryl-CoA <=> Oxaloacetate + Acetyl-CoA. Reaction R00354. No gene is listed for this step.

Reaction sequence 80 (genes listed for only part of it):
1) Uroporphyrinogen III <=> Precorrin 2. Reaction R03194 (VY86_03590, VY86_16845, VY86_06505), as in step 6 of reaction sequence 22.
2) Precorrin 2 <=> Precorrin 3A. S-Adenosyl-L-methionine + Precorrin 2 <=> S-Adenosyl-L-homocysteine + Precorrin 3A + H+ (R03948, EC 2.1.1.130). Catalysed by precorrin-2/cobalt-factor-2 C20-methyltransferase: VY86_16745.
3) Precorrin 3A <=> Precorrin 3B. Reaction R05217. No gene is listed for this step.
4) Precorrin 3B <=> Precorrin 4. S-Adenosyl-L-methionine + Precorrin 3B <=> S-Adenosyl-L-homocysteine + Precorrin 4 (R05180, EC 2.1.1.131). Catalysed by precorrin-3B C17-methyltransferase / cobalt-factor III methyltransferase: cbiH.
5) Precorrin 4 <=> Precorrin 5. S-Adenosyl-L-methionine + Precorrin 4 <=> S-Adenosyl-L-homocysteine + Precorrin 5 (R05181, EC 2.1.1.133). Catalysed by precorrin-4/cobalt-precorrin-4 C11-methyltransferase: cbiF.
6) Precorrin 5 <=> Precorrin 6X. Reaction R05219. No gene is listed for this step.
7) Precorrin 6X <=> Precorrin 6Y. Precorrin 6Y + NADP+ <=> Precorrin 6X + NADPH + H+ (R05150, EC 1.3.1.54). Catalysed by precorrin-6A/cobalt-precorrin-6A reductase: VY86_16735.
8) Precorrin 6Y <=> Precorrin 8X. Reaction R05149. No gene is listed for this step.
9) Precorrin 8X <=> Hydrogenobyrinate (R05177, EC 5.4.99.61). Catalysed by precorrin-8X/cobalt-precorrin-8 methylmutase: cbiC.
10) Hydrogenobyrinate <=> Hydrogenobyrinate a,c diamide. Hydrogenobyrinate + 2 L-Glutamine + 2 ATP + 2 H2O <=> Hydrogenobyrinate a,c diamide + 2 Orthophosphate + 2 L-Glutamate + 2 ADP (R05224, EC 6.3.5.9). Catalysed by cobyrinic acid a,c-diamide synthase: VY86_16690.
11) Hydrogenobyrinate a,c diamide <=> Cob(II)yrinate a,c diamide. Reaction R05227. No gene is listed for this step.

Reaction sequence 81 (genes listed for only part of it):
1) trans-Cinnamate <=> cis-3-(3-Carboxyethenyl)-3,5-cyclohexadiene-1,2-diol. trans-Cinnamate + Oxygen + NADH + H+ <=> cis-3-(3-Carboxyethenyl)-3,5-cyclohexadiene-1,2-diol + NAD+ (R06783, EC 1.14.12.19). Catalysed by 3-phenylpropionate/trans-cinnamate dioxygenase ferredoxin reductase component: VY86_20015; 3-phenylpropionate/trans-cinnamate dioxygenase subunit alpha: VY86_20040; 3-phenylpropionate/trans-cinnamate dioxygenase subunit beta: VY86_20035; 3-phenylpropionate/trans-cinnamate dioxygenase ferredoxin component: VY86_20030.
2) cis-3-(3-Carboxyethenyl)-3,5-cyclohexadiene-1,2-diol <=> trans-2,3-Dihydroxycinnamate. cis-3-(3-Carboxyethenyl)-3,5-cyclohexadiene-1,2-diol + NAD+ <=> trans-2,3-Dihydroxycinnamate + NADH + H+ (R06785, EC 1.3.1.87). Catalysed by 2,3-dihydroxy-2,3-dihydrophenylpropionate dehydrogenase: VY86_20025.
3) From the substrate of step 1: trans-Cinnamate <=> trans-3-Hydroxycinnamate. Reaction R06781. No gene is listed for this step.
4) trans-3-Hydroxycinnamate <=> trans-2,3-Dihydroxycinnamate. Reaction R06787. No gene is listed for this step.
5) trans-2,3-Dihydroxycinnamate <=> 2-Hydroxy-6-ketononatrienedioate. trans-2,3-Dihydroxycinnamate + Oxygen <=> 2-Hydroxy-6-ketononatrienedioate (R06788, EC 1.13.11.16). Catalysed by 2,3-dihydroxyphenylpropionate 1,2-dioxygenase: VY86_20020.
6) 2-Hydroxy-6-ketononatrienedioate <=> 2-Hydroxy-2,4-pentadienoate. 2-Hydroxy-6-ketononatrienedioate + H2O <=> 2-Hydroxy-2,4-pentadienoate + Fumarate (R06789, EC 3.7.1.14). Catalysed by 2-hydroxy-6-oxonona-2,4-dienedioate hydrolase: VY86_20050.
7) 2-Hydroxy-2,4-pentadienoate <=> 4-Hydroxy-2-oxopentanoate. Reaction R02601. No gene is listed for this step.
8) 4-Hydroxy-2-oxopentanoate <=> Acetaldehyde. Reaction R00750. No gene is listed for this step.
9) Acetaldehyde <=> Acetyl-CoA. Acetaldehyde + CoA + NAD+ <=> Acetyl-CoA + NADH + H+ (R00228, EC 1.2.1.10). Catalysed by acetaldehyde dehydrogenase / alcohol dehydrogenase: VY86_18955.

Reaction sequence 82 (genes listed for only part of it):
1) L-Methionine <=> S-Adenosyl-L-methionine. Orthophosphate + Diphosphate + S-Adenosyl-L-methionine <=> ATP + L-Methionine + H2O (R00177, EC 2.5.1.6). Catalysed by S-adenosylmethionine synthetase: VY86_14775.
2) S-Adenosyl-L-methionine <=> S-Adenosyl-L-homocysteine. Reaction R10404. No gene is listed for this step.
3) S-Adenosyl-L-homocysteine <=> S-Ribosyl-L-homocysteine. S-Adenosyl-L-homocysteine + H2O <=> S-Ribosyl-L-homocysteine + Adenine (R00194, EC 3.2.2.9). Catalysed by adenosylhomocysteine nucleosidase: VY86_03830.
4) S-Ribosyl-L-homocysteine <=> L-Homocysteine. S-Ribosyl-L-homocysteine <=> (S)-4,5-Dihydroxypentane-2,3-dione + L-Homocysteine (R01291, EC 4.4.1.21). Catalysed by S-ribosylhomocysteine lyase: VY86_01575.
5) L-Homocysteine <=> L-Cystathionine. Reaction R10305. No gene is listed for this step.
6) L-Cystathionine <=> L-Cysteine. Reaction R01001 (VY86_05285), as in step 2 of reaction sequence 69.

Reaction sequence 83 (genes listed for only part of it):
1) AMP <=> IMP. Reaction R00181. No gene is listed for this step.
2) IMP <=> Inosine. IMP + H2O <=> Inosine + Orthophosphate (R01126, EC 3.1.3.5). Catalysed by 5'/3'-nucleotidase: surE (VY86_03550); 5'-nucleotidase / UDP-sugar diphosphatase: ushA (VY86_03025).
3) From the substrate of step 1: AMP <=> Adenosine. AMP + H2O <=> Adenosine + Orthophosphate (R00183, EC 3.1.3.5). Catalysed by 5'/3'-nucleotidase: surE; 5'-nucleotidase / UDP-sugar diphosphatase: ushA.
4) Adenosine <=> Inosine. Adenosine + H2O <=> Inosine + Ammonia (R01560, EC 3.5.4.4). Catalysed by adenosine deaminase: VY86_17450, VY86_19430; purine-nucleoside/S-methyl-5'-thioadenosine phosphorylase / adenosine deaminase: VY86_01485.
5) Inosine <=> Hypoxanthine. Inosine + Orthophosphate <=> Hypoxanthine + alpha-D-Ribose 1-phosphate (R01863, EC 2.4.2.1). Catalysed by purine-nucleoside phosphorylase: deoD (VY86_05280); purine-nucleoside/S-methyl-5'-thioadenosine phosphorylase / adenosine deaminase: VY86_01485.
6) Hypoxanthine <=> Xanthine. Reaction R01768 or R01769. No gene is listed for this step.
7) Xanthine <=> Urate. Reaction R02103 or R02107. No gene is listed for this step.

Reaction sequence 84 (genes listed for only part of it):
1) L-Glutamate <=> 4-Aminobutanoate. Reaction R00261. No gene is listed for this step.
2) 4-Aminobutanoate <=> Succinate semialdehyde. 4-Aminobutanoate + 2-Oxoglutarate <=> Succinate semialdehyde + L-Glutamate (R01648, EC 2.6.1.19). Catalysed by 4-aminobutyrate aminotransferase: VY86_19995.
3) Succinate semialdehyde <=> Succinate. Succinate semialdehyde + NAD+ + H2O <=> Succinate + NADH + H+ (R00713, EC 1.2.1.16). Catalysed by succinate-semialdehyde dehydrogenase / glutarate-semialdehyde dehydrogenase: gabD (VY86_12535). Alternatively: Succinate semialdehyde + NADP+ + H2O <=> Succinate + NADPH + H+ (R00714, EC 1.2.1.16, 1.2.1.79). Catalysed by succinate-semialdehyde dehydrogenase / glutarate-semialdehyde dehydrogenase: gabD.

Reaction sequence 85 (genes listed for only part of it):
1) Tetrahydrofolate <=> 5,10-Methylenetetrahydrofolate. 5,10-Methylenetetrahydrofolate + Glycine + H2O <=> Tetrahydrofolate + L-Serine (R00945, EC 2.1.2.1). Catalysed by glycine hydroxymethyltransferase: VY86_00875.
2) 5,10-Methylenetetrahydrofolate <=> 5,10-Methenyltetrahydrofolate. 5,10-Methylenetetrahydrofolate + NADP+ <=> 5,10-Methenyltetrahydrofolate + NADPH (R01220, EC 1.5.1.5). Catalysed by methylenetetrahydrofolate dehydrogenase (NADP+) / methenyltetrahydrofolate cyclohydrolase: VY86_03135.
3) 5,10-Methenyltetrahydrofolate <=> 10-Formyltetrahydrofolate. 5,10-Methenyltetrahydrofolate + H2O <=> 10-Formyltetrahydrofolate + H+ (R01655, EC 3.5.4.9). Catalysed by methylenetetrahydrofolate dehydrogenase (NADP+) / methenyltetrahydrofolate cyclohydrolase: VY86_03135.
4) 10-Formyltetrahydrofolate <=> Tetrahydrofolate. Reaction R00943. No gene is listed for this step.

Reaction sequence 86 (genes listed for only part of it):
1) Pyruvate <=> (R)-2-Methylmalate. Reaction R07399. No gene is listed for this step.
2) (R)-2-Methylmalate <=> 2-Methylmaleate. (R)-2-Methylmalate <=> 2-Methylmaleate + H2O (R03896, EC 4.2.1.35). Catalysed by 3-isopropylmalate/(R)-2-methylmalate dehydratase large subunit: VY86_14810; 3-isopropylmalate/(R)-2-methylmalate dehydratase small subunit: leuD.

The pathway described above: Metabolic pathways - Photorhabdus thracensis
KEGG pathway ptt01100
